315405.105 (emmamglass/ProbioticsAndWomensHealth): genome-scale metabolic model of Streptococcus gallolyticus
File 315405.105.sbml in the GitHub repository emmamglass/ProbioticsAndWomensHealth.

The model has 1023 reactions, 1116 metabolites and 789 genes. Metabolites by compartment: cytosol 1069, extracellular 47.
The model file names no subsystems; reactions are grouped by the subsystem or pathway that their identifiers have in BiGG, VMH, KEGG or MetaCyc, so a group may be only a fragment of its pathway.

Subsystems (reactions, genes):
- Reactions with no subsystem: 86, 113
- Purine metabolism: 74, 76
- Pyrimidine metabolism: 62, 53
- Exchange and demand reactions: 48, 0
- Transport: 40, 0
- Fatty acid biosynthesis: 37, 15
- Cysteine and methionine metabolism: 28, 31
- Glycolysis / Gluconeogenesis: 27, 51
- Galactose metabolism: 26, 39
- Arginine and proline metabolism: 22, 24
- Metabolism of xenobiotics by cytochrome P450: 21, 5
- Phenylalanine, tyrosine and tryptophan biosynthesis: 19, 33
- Glycine, serine and threonine metabolism: 19, 24
- Alanine, aspartate and glutamate metabolism: 18, 24
- Nicotinate and nicotinamide metabolism: 17, 23
- Valine, leucine and isoleucine biosynthesis: 17, 12
- Starch and sucrose metabolism: 16, 26
- Pentose phosphate pathway: 15, 22
- Folate biosynthesis: 14, 10
- Pantothenate and CoA biosynthesis: 14, 13
- Fatty acid elongation: 14, 3
- Riboflavin metabolism: 13, 24
- Porphyrin and chlorophyll metabolism: 13, 16
- Ubiquinone and other terpenoid-quinone biosynthesis: 13, 15
- Lysine biosynthesis: 12, 18
- One carbon pool by folate: 12, 10
- Fructose and mannose metabolism: 12, 25
- Glycerophospholipid metabolism: 11, 11
- Valine, leucine and isoleucine degradation: 11, 4
- Terpenoid backbone biosynthesis: 11, 10
- Amino sugar and nucleotide sugar metabolism: 10, 11
- Histidine metabolism: 10, 13
- Thiamine metabolism: 9, 8
- Phenylalanine metabolism: 9, 16
- Tryptophan metabolism: 9, 9
- Drug metabolism - other enzymes: 9, 9
- Vitamin B6 metabolism: 8, 6
- Butanoate metabolism: 8, 7
- Pyruvate metabolism: 8, 13
- Peptidoglycan biosynthesis: 7, 8
- Benzoate degradation: 7, 9
- Citrate cycle (TCA cycle): 7, 11
- Aminobenzoate degradation: 7, 10
- Chlorocyclohexane and chlorobenzene degradation: 7, 4
- Selenocompound metabolism: 6, 20
- Streptomycin biosynthesis: 6, 10
- Glyoxylate and dicarboxylate metabolism: 6, 12
- Glutathione metabolism: 6, 6
- Glucosinolate biosynthesis: 6, 1
- Pentose and glucuronate interconversions: 5, 5
- Methane metabolism: 5, 5
- Tyrosine metabolism: 4, 4
- Glycerolipid metabolism: 4, 8
- Sphingolipid metabolism: 4, 8
- Propanoate metabolism: 4, 6
- Drug metabolism - cytochrome P450: 4, 4
- Nitrogen metabolism: 4, 8
- Primary bile acid biosynthesis: 4, 1
- Sulfur metabolism: 4, 6
- Biotin metabolism: 4, 4
- Cyanoamino acid metabolism: 4, 3
- Phenylpropanoid biosynthesis: 4, 4
- D-Alanine metabolism: 3, 4
- D-Glutamine and D-glutamate metabolism: 3, 4
- Styrene degradation: 3, 4
- beta-Alanine metabolism: 3, 3
- Inositol phosphate metabolism: 3, 4
- Xylene degradation: 3, 2
- Nitrotoluene degradation: 3, 2
- Taurine and hypotaurine metabolism: 2, 3
- Arachidonic acid metabolism: 2, 1
- molybdenum cofactor biosynthesis: 2, 3
- Aminoacyl-tRNA biosynthesis: 2, 3
- Ascorbate and aldarate metabolism: 2, 7
- Fluorobenzoate degradation: 2, 2
- Toluene degradation: 2, 2
- Carbon fixation in photosynthetic organisms: 2, 4
- Fatty Acid Degradation: 2, 4
- Caprolactam degradation: 2, 3
- Naphthalene degradation: 2, 3
- Lipoic acid metabolism: 2, 1
- Lysine degradation: 1, 1
- Butirosin and neomycin biosynthesis: 1, 1
- enterobacterial common antigen biosynthesis: 1, 1
- Biosynthesis of unsaturated fatty acids: 1, 3
- Biosynthesis of 12-, 14- and 16-membered macrolides: 1, 1
- pyruvate fermentation to acetate and lactate I: 1, 5
- superpathway of cytosolic glycolysis (plants), pyruvate dehydrogenase and TCA cycle: 1, 2
- lactose degradation II: 1, 2
- trehalose degradation I (low osmolarity): 1, 1
- base-degraded thiamine salvage: 1, 1
- unsaturated, even numbered fatty acid beta-oxidation: 1, 1
- Penicillin and cephalosporin biosynthesis: 1, 1
- Retinol metabolism: 1, 3
- glycerol degradation V: 1, 2
- Steroid hormone biosynthesis: 1, 1
- Synthesis and degradation of ketone bodies: 1, 1
- Limonene and pinene degradation: 1, 2
- cyanate degradation: 1, 2
- Phosphonate and phosphinate metabolism: 1, 1
- Biosynthesis of type II polyketide backbone: 1, 1
- Chloroalkane and chloroalkene degradation: 1, 3
- Glycosphingolipid biosynthesis - ganglio series: 1, 2
- N-Glycan biosynthesis: 1, 2
- Biosynthesis of ansamycins: 1, 3
- superpathway of seleno-compound metabolism: 1, 1
- Ether lipid metabolism: 1, 1
- Carbon fixation pathways in prokaryotes: 1, 1
- Biosynthesis of siderophore group nonribosomal peptides: 1, 1
- Lipopolysaccharide biosynthesis: 1, 1
- assimilatory sulfate reduction II: 1, 0
- iron reduction and absorption: 1, 0
- L-lysine biosynthesis I: 1, 0
- L-methionine biosynthesis IV (archaea): 1, 0
- nitrogen fixation II (flavodoxin): 1, 0
- hydrogen production I: 1, 0
- 1,3-propanediol biosynthesis (engineered): 1, 0
- nitrite-dependent anaerobic methane oxidation: 1, 0

Biomass reaction Biomass Reaction: 0.4 Protein biosynthesis + 0.15 RNA transcription + 0.05 DNA replication + 0.05 Lipid + 0.2 Cofactor Pool + 20 H2O + 20 ATP => Biomass + 20 ADP + 20 Phosphate